A KEGG organism pathway
Organism: Staphylococcus aureus subsp. aureus Z172 (MRSA/VISA) (Prokaryotes > Bacteria > Bacilli > Staphylococcus)
The steps and any description are KEGG's general ones. This genome's genes are matched to them by orthology.

[Reaction sequence 1]
Step 1: L-Histidine <=> D-Histidine (R12313, EC 5.1.1.24). Catalysed by histidine racemase: SAZ172_2573.
Step 2: D-Histidine => (2S)-2-Amino-4-{[(1R)-1-carboxy-2-(1H-imidazol-4-yl)ethyl]amino}butanoate. S-Adenosyl-L-methionine + D-Histidine <=> (2S)-2-Amino-4-{[(1R)-1-carboxy-2-(1H-imidazol-4-yl)ethyl]amino}butanoate + 5'-Methylthioadenosine (R12341, EC 2.5.1.152). Catalysed by histidine 2-aminobutanoyltransferase: SAZ172_2572.
Step 3: (2S)-2-Amino-4-{[(1R)-1-carboxy-2-(1H-imidazol-4-yl)ethyl]amino}butanoate => Staphylopine. Staphylopine + NADP+ + H2O <=> (2S)-2-Amino-4-{[(1R)-1-carboxy-2-(1H-imidazol-4-yl)ethyl]amino}butanoate + Pyruvate + NADPH + H+ (R12237, EC 1.5.1.52). Catalysed by staphylopine/pseudopaline/yersinopine dehydrogenase: SAZ172_2571.

[Further reactions]
* D-Ornithine <=> 5-Amino-2-oxopentanoic acid. D-Ornithine + 2-Oxo acid <=> 5-Amino-2-oxopentanoic acid + D-Amino acid (R02459, EC 2.6.1.21). Catalysed by D-alanine transaminase: dat (SAZ172_1764).
* D-Arginine <=> 5-Guanidino-2-oxopentanoate. D-Arginine + 2-Oxo acid <=> 5-Guanidino-2-oxopentanoate + D-Amino acid (R02924, EC 2.6.1.21). Catalysed by D-alanine transaminase: dat.
* L-Alanine <=> D-Alanine (R00401, EC 5.1.1.1). Catalysed by alanine racemase: SAZ172_1409, SAZ172_2175.
* D-Alanine <=> Pyruvate. D-Alanine + 2-Oxoglutarate <=> Pyruvate + D-Glutamate (R01148, EC 2.6.1.21). Catalysed by D-alanine transaminase: dat.
* D-Alanine => D-Alanyl-D-alanine. ATP + 2 D-Alanine <=> ADP + Orthophosphate + D-Alanyl-D-alanine (R01150, EC 6.3.2.4). Catalysed by D-alanine-D-alanine ligase: SAZ172_2187.
* D-Alanine <=> Pyruvate. D-Amino acid + Pyruvate <=> 2-Oxo acid + D-Alanine (R01344, EC 2.6.1.21). Catalysed by D-alanine transaminase: dat.
* D-Alanine => O-D-Alanyl-poly(ribitol phosphate). ATP + D-Alanine + Poly(ribitol phosphate) <=> AMP + Diphosphate + O-D-Alanyl-poly(ribitol phosphate) (R02718, EC 6.1.1.13). Catalysed by D-alanine--poly(phosphoribitol) ligase subunit 1: dltA (SAZ172_0873); D-alanine--poly(phosphoribitol) ligase subunit 2: dltC (SAZ172_0875).
* D-Glutamine => D-Glutamate. D-Glutamine + H2O <=> D-Glutamate + Ammonia (R01579, EC 3.5.1.2). Catalysed by phosphoribosylformylglycinamidine synthase subunit PurQ / glutaminase: purQ (SAZ172_1008).
* D-Glutamate => UDP-N-acetylmuramoyl-L-alanyl-D-glutamate. ATP + UDP-N-acetylmuramoyl-L-alanine + D-Glutamate <=> ADP + Orthophosphate + UDP-N-acetylmuramoyl-L-alanyl-D-glutamate (R02783, EC 6.3.2.9). Catalysed by UDP-N-acetylmuramoylalanine--D-glutamate ligase: murD (SAZ172_1185).
* L-Glutamate <=> D-Glutamate (R00260, EC 5.1.1.3). Catalysed by glutamate racemase: murI (SAZ172_1149).
* L-Ornithine <=> D-Ornithine (R00672, EC 5.1.1.12). Catalysed by ornithine racemase: SAZ172_2279.
* D-Phenylalanine <=> Phenylpyruvate. D-Phenylalanine + 2-Oxoglutarate <=> Phenylpyruvate + D-Glutamate (R01582, EC 2.6.1.21). Catalysed by D-alanine transaminase: dat.
* meso-2,6-Diaminoheptanedioate => L-Lysine. meso-2,6-Diaminoheptanedioate <=> L-Lysine + CO2 (R00451, EC 4.1.1.20). Catalysed by diaminopimelate decarboxylase: lysA (SAZ172_1410).
* D-Lysine => 6-Amino-2-oxohexanoate. D-Lysine + 2-Oxo acid <=> 6-Amino-2-oxohexanoate + D-Amino acid (R02851, EC 2.6.1.21). Catalysed by D-alanine transaminase: dat.
* Pseudopaline + NADP+ + H2O <=> N-[(3S)-3-Amino-3-carboxypropyl]-L-histidine + 2-Oxoglutarate + NADPH + H+ (R13703). Catalysed by staphylopine/pseudopaline/yersinopine dehydrogenase: SAZ172_2571.

The pathway described above: D-Amino acid metabolism - Staphylococcus aureus subsp. aureus Z172 (MRSA/VISA)
KEGG pathway sauz00470
Class: Metabolism > Metabolism of other amino acids

[Modules complete in this genome]
* Staphylopine biosynthesis, L-histidine => staphylopine (M00949)
